One subsystem of Abiotrophia defectiva ATCC 49176 (MrKort/sbml-glpk_converter), a genome-scale metabolic model of Abiotrophia defectiva ATCC 49176: 7 reactions and 7 genes.

1. acyl-carrier protein synthase, EC 2.7.8.7
   CoA + apoprotein → H+ + acyl carrier protein + adenosine 3',5'-bismonophosphate(4-)  (cytosol)
   Genes: 592010.4.peg.2614

2. 2 dehydropantoate 2 reductase, EC 1.1.1.169
   H+ + NADPH + 2-Dehydropantoate ⇌ NADP+ + (R)-Pantoate  (cytosol)
   Genes: 592010.4.peg.3103 or 592010.4.peg.2788 or 592010.4.peg.2603

3. pantothenate kinase, EC 2.7.1.33
   ATP + (R)-Pantothenate → H+ + ADP + D-4'-Phosphopantothenate  (cytosol)
   Genes: 592010.4.peg.1094

4. phosphopantothenate-cysteine ligase, EC 3.1.3.4
   ATP + L-cysteine + D-4'-Phosphopantothenate → H+ + AMP + Diphosphate + N-((R)-4-Phosphopantothenoyl)-L-cysteine  (cytosol)

5. phosphopantothenoylcysteine decarboxylase, EC 4.1.1.36
   H+ + N-((R)-4-Phosphopantothenoyl)-L-cysteine → CO2 + Pantetheine 4'-phosphate  (cytosol)

6. Phosphopantetheine adenylyltransferase (EC 2.7.7.3)
   H+ + ATP + Pantetheine 4'-phosphate → Diphosphate + Dephospho-CoA  (cytosol)
   Genes: 592010.4.peg.2930

7. dephospho-CoA kinase, EC 2.7.1.24
   ATP + Dephospho-CoA → H+ + CoA + ADP  (cytosol)
   Genes: 592010.4.peg.133

Subsystem: CoA synthesis